One subsystem of model (Unsaif/metabolic_modelling_advancements), a genome-scale metabolic model of an organism or community that the file does not name: 4 reactions and 8 genes.
The model file names no subsystems; reactions are grouped by the subsystem or pathway that their identifiers have in BiGG, VMH, KEGG or MetaCyc, so a group may be only a fragment of its pathway.

1. Glutamine synthetase, EC 6.3.1.2
   ATP + L-Glutamate + Ammonium => ADP + L-Glutamine + H+ + Phosphate  (cytosol)
   Genes: NP_216394.1 and NP_216736.1 and NP_216738.1 and NP_217376.1

2. Glutamate synthase (NADPH), EC 1.4.1.13
   2-Oxoglutarate + L-Glutamine + H+ + NADPH => 2 L-Glutamate + NADP+  (cytosol)
   Genes: NP_218375.1 and NP_218376.1

3. Glutamate Decarboxylase, EC 4.1.1.15
   L-Glutamate + H+ => 4-Aminobutanoate + CO2  (cytosol)
   Genes: NP_217949.1

4. Glutamate dehydrogenase  NAD, EC 1.4.1.4
   L-Glutamate + H2O + NAD+ => 2-Oxoglutarate + H+ + NADH + Ammonium  (cytosol)
   Genes: NP_216992.1

Genes: NP_216394.1, NP_216736.1, NP_216738.1, NP_217376.1, NP_217949.1, NP_216992.1, NP_218375.1, NP_218376.1

Subsystem: Glutamate metabolism